Arnold2014_WT_Cntl_Loopless_tpt1 (HAHerrmann/FluxSamplingCol0Fum2): starch synthesis
Organism: Arabidopsis thaliana
6 reactions and 15 genes.

- Fructose 6-phosphate <-> Glucose 6-phosphate in the chloroplast. G6P isomerase (EC 5.3.1.9), encoded by 2*(PGI1).
- Glucose 6-phosphate <-> Glucose 1-phosphate in the chloroplast. Phosphoglucomutase (EC 5.4.2.2), encoded by PGM3 or PGM2 or PGM.
- Glucose 1-phosphate + Adenosine triphosphate -> ADP-Glucose + Diphosphate, Pyrophosphate in the chloroplast. G1P adenylyltransferase (EC 2.7.7.27), encoded by 2*(APL1 or APL2 or APL3 or APL4) and 2*(ADG1 or APS2).
- ADP-Glucose + H2O, water -> Starch, X+1 glucose units + H+, proton + Adenosine diphosphate in the chloroplast. starch synthase (EC 2.4.1.21), encoded by SS1 or SS2 or SS3 or SS4.
- Starch, X+1 glucose units + ADP-Glucose -> Starch, X+2 glucose units + H+, proton + Adenosine diphosphate in the chloroplast. starch synthase (EC 2.4.1.21), encoded by SS1 or SS2 or SS3 or SS4. Closed in the default model.
- Starch, X+2 glucose units + ADP-Glucose -> Starch, X+3 glucose units + H+, proton + Adenosine diphosphate in the chloroplast. starch synthase (EC 2.4.1.21), encoded by SS1 or SS2 or SS3 or SS4. Closed in the default model.